PYRIMIDINE METABOLISM in an organism or community that the file does not name
Subsystem of reduced_model_S33 (LewisLabUCSD/iCHO3K), a genome-scale metabolic model of an organism or community that the file does not name. It holds 35 reactions and 34 genes.

1. Nucleoside triphosphate pyrophosphorylase (utp) (r0166), EC 3.6.1.8, 3.6.1.9
   h2o + Uridine 5'-triphosphate -> H+ + diphosphate + ump c9h11n2o9p  (extracellular space)
   Genes: Itpa

2. carbamoyl-phosphate synthase (glutamine-hydrolysing) (CBPS), EC 6.3.5.5
   2 atp c10h12n5o13p3 + h2o + l-glutamine + bicarbonate -> 2 H+ + l-glutamate(1-) + phosphate + 2 adp c10h12n5o10p2 + carbamoyl phosphate  (cytosol)
   Genes: Cad

3. aspartate carbamoyltransferase (reversible) (ASPCTr)
   l-aspartate(1-) + carbamoyl phosphate <-> H+ + phosphate + n-carbamoyl-l-aspartate  (cytosol)
   Genes: Cad

4. dihydroorotase (DHORTS), EC 3.5.2.3
   h2o + (s)-dihydroorotate; (s)-4,5-dihydroorotate <-> H+ + n-carbamoyl-l-aspartate  (cytosol)
   Genes: Cad

5. Cytosine deaminase (CSND), EC 3.5.4.1
   H+ + h2o + cytosine -> ammonium + uracil  (cytosol)

6. Dihydrouracil Dehydrogenase (NADP) (DURAD), EC 1.3.1.2
   NADP+ + 5,6-dihydrouracil <-> H+ + NADPH + uracil  (cytosol)
   Genes: Dpyd

7. CTP synthase (glutamine) (CTPS2), EC 6.3.4.2
   atp c10h12n5o13p3 + h2o + l-glutamine + Uridine 5'-triphosphate -> 2 H+ + l-glutamate(1-) + phosphate + adp c10h12n5o10p2 + ctp c9h12n3o14p3  (cytosol)
   Genes: Ctps2 or Ctps1

8. dihydoorotic acid dehydrogenase (quinone10) (DHORD9)
   ubiquinone-10 [mitochondrion] + (s)-dihydroorotate; (s)-4,5-dihydroorotate [cytosol] -> ubiquinol-10 [mitochondrion] + orotate c5h3n2o4 [cytosol]
   Genes: Dhodh

9. orotate phosphoribosyltransferase (ORPT), EC 2.4.2.10
   diphosphate + orotidine 5'-phosphate <-> 5-phospho-alpha-d-ribose 1-diphosphate + orotate c5h3n2o4  (cytosol)
   Genes: Umps

10. dihydropyrimidinase (5,6-dihydrouracil) (DHPM1), EC 3.5.2.2
   h2o + 5,6-dihydrouracil -> H+ + n-carbamoyl-beta-alanine  (cytosol)
   Genes: Dpys or Dpysl3 or Dpysl2

11. b-ureidopropionase (UPPN), EC 3.5.1.6
   2 H+ + h2o + n-carbamoyl-beta-alanine -> ammonium + co2 + beta-alanine  (cytosol)
   Genes: Upb1

12. dihydropyrimidinase (dihydrothymine) (DHPM2), EC 3.5.2.2
   h2o + 5,6-dihydrothymine -> H+ + 3-ureidoisobutyrate  (cytosol)
   Genes: Dpys

13. beta-ureidopropionase (D-3-amino-isobutanoate forming) (BUP2)
   2 H+ + h2o + 3-ureidoisobutyrate -> ammonium + co2 + d-3-amino-isobutanoate  (cytosol)
   Genes: Upb1

14. dTMP kinase in mitochondria (DTMPKm), EC 2.7.4.12, 2.7.4.13, 2.7.4.9
   atp c10h12n5o13p3 + dtmp c10h13n2o8p -> adp c10h12n5o10p2 + dtdp c10h13n2o11p2  (mitochondrion)
   Genes: Dtymk

15. dihydrouracil dehydrogenase (NADP) (DURAD2), EC 1.3.1.2
   NADP+ + 5,6-dihydrothymine <-> H+ + NADPH + thymine c5h6n2o2  (cytosol)
   Genes: Dpyd

16. dUTP diphosphatase (DUTPDP), EC 3.6.1.-, 3.6.1.23, 3.6.1.9
   h2o + dutp c9h11n2o14p3 -> H+ + diphosphate + dump c9h11n2o8p  (cytosol)

17. 5'-nucleotidase (dUMP) (NTD1), EC 3.1.3.5, 3.1.3.89
   h2o + dump c9h11n2o8p -> phosphate + deoxyuridine  (cytosol)
   Genes: Nt5c3a or Nt5c3b or Nt5c or Nt5c2

18. 5'-nucleotidase (UMP), lysosome (NTD2l), EC 3.1.3.5
   h2o + ump c9h11n2o9p -> phosphate + uridine  (lysosome)
   Genes: Acp2 or Acp3 or Acp6 or Acp5

19. 5'-nucleotidase (dCMP), lysosomal (NTD3l), EC 3.1.3.5, 3.1.3.89
   h2o + DCMP -> phosphate + 2'-deoxycytidine  (lysosome)
   Genes: Acp2 or Acp3 or Acp6 or Acp5

20. 5'-nucleotidase (CMP) (NTD4), EC 3.1.3.5, 3.1.3.91
   h2o + cmp c9h12n3o8p -> phosphate + cytidine  (cytosol)
   Genes: Nt5c3a or Nt5c2 or Nt5c1a or Nt5c or Nt5e or Nt5c1b

21. cytidine deaminase (CYTD), EC 3.5.4.5
   H+ + h2o + cytidine -> ammonium + uridine  (cytosol)
   Genes: Cda or Aicda

22. uridine kinase (ATP:Uridine) (URIK1), EC 2.7.1.213, 2.7.1.48
   atp c10h12n5o13p3 + uridine -> H+ + adp c10h12n5o10p2 + ump c9h11n2o9p  (cytosol)
   Genes: Uck1 or Uck2 or Uckl1

23. 5'-nucleotidase (UMP) (NTD2), EC 3.1.3.5
   h2o + ump c9h11n2o9p -> phosphate + uridine  (cytosol)
   Genes: Nt5c3a or Nt5c or Nt5c2

24. Uridine Kinase (URIK2), EC 2.7.1.48
   gtp c10h12n5o14p3 + uridine -> H+ + gdp c10h12n5o11p2 + ump c9h11n2o9p  (cytosol)
   Genes: Uck1 or Uck2 or Uckl1

25. 5'-nucleotidase (dTMP) (NTD5), EC 3.1.3.35, 3.1.3.5, 3.1.3.89
   h2o + dtmp c10h13n2o8p -> phosphate + thymidine c10h14n2o5  (cytosol)
   Genes: Nt5c3a or Nt5c or Nt5c2 or Nt5c1a or Nt5e or Nt5c1b

26. 5'-nucleotidase (dTMP), lysosomal (NTD5l), EC 3.1.3.35, 3.1.3.5, 3.1.3.89
   h2o + dtmp c10h13n2o8p -> phosphate + thymidine c10h14n2o5  (lysosome)
   Genes: Acp2 or Acp3 or Acp6 or Acp5

27. orotidine-5'-phosphate decarboxylase (OMPDC), EC 4.1.1.23
   H+ + orotidine 5'-phosphate -> co2 + ump c9h11n2o9p  (cytosol)
   Genes: Umps

28. 2-Deoxyguanosine 5-triphosphate pyrophosphohydrolase Purine metabolism EC:3.6.1.19 (r0410), EC 3.6.1.-, 3.6.1.9
   h2o + dgtp c10h12n5o13p3 <-> H+ + diphosphate + dgmp c10h12n5o7p  (extracellular space)
   Genes: Itpa

29. (R)-3-Amino-2-methylpropanoate:2-oxoglutarate aminotransferase EC:2.6.1.22 (r0483)
   2-oxoglutarate + d-3-amino-isobutanoate <-> l-glutamate(1-) + 2-methyl-3-oxopropanoate  (mitochondrion)
   Genes: Abat

30. RE0452 (RE0452N)
   datp c10h12n5o12p3 + DTMP <-> dtdp c10h13n2o11p2 + dadp c10h12n5o9p2  (nucleus)

31. RE0453 (RE0453N)
   datp c10h12n5o12p3 + dtdp c10h13n2o11p2 <-> dttp c10h13n2o14p3 + dadp c10h12n5o9p2  (nucleus)
   Genes: LOC100765914 or LOC100765627

32. RE1530 (RE1530M)
   dgtp c10h12n5o13p3 + deoxyuridine -> H+ + dgdp c10h12n5o10p2 + dump c9h11n2o8p  (mitochondrion)
   Genes: Tk2

33. RE2954 (RE2954C)
   H+ + phosphoenolpyruvate + dtdp c10h13n2o11p2 -> pyruvate + dttp c10h13n2o14p3  (cytosol)
   Genes: Pkm

34. ATP:deoxycitidine 5-phosphotransferase Pyrimidine metabolism EC:2.7.1.74 (DCK1i)
   atp c10h12n5o13p3 + deoxycytidine -> H+ + adp c10h12n5o10p2 + dcmp c9h12n3o7p  (cytosol)
   Genes: Tk2

35. 5'-nucleotidase (dCMP) (NTD3), EC 3.1.3.5, 3.1.3.89
   h2o + dcmp c9h12n3o7p -> phosphate + deoxycytidine  (cytosol)
   Genes: Nt5c1b or Nt5c or Guca1a or Nt5c1a or Nt5c3a or Nt5e